Stanieria-Cyanosphaera (paromita98/RECONSTRUCTION-OF-GENOME-SCALE-METABOLIC-MODEL): L-ornithine biosynthesis II
Organism: Stanieria cyanosphaera
5 reactions and 3 genes.

1. L-Ornithine:2-oxo-acid aminotransferase, EC 2.6.1.13
   2-Oxoglutarate + Ornithine ⇌ L-Glutamate + L-Glutamate5-semialdehyde  (cytosol)

2. ATP:L-glutamate 5-phosphotransferase, EC 2.7.2.11
   ATP + L-Glutamate ⇌ ADP + L-Glutamyl 5-phosphate  (cytosol)
   Genes: NC_019748_1_3544501_3545604

3. L-glutamate-5-semialdehyde:NADP+ 5-oxidoreductase (phosphorylating), EC 1.2.1.41
   H+ + NADPH + L-Glutamyl 5-phosphate → Phosphate + NADP + L-Glutamate5-semialdehyde  (cytosol)
   Genes: NC_019748_1_1988367_1989584 or NC_019748_1_3974455_3975576

4. L-ornithine:2-oxoglutarate aminotransferase, EC 2.6.1.13
   2-Oxoglutarate + Ornithine → H2O + H+ + L-Glutamate + 3,4-Dihydro-2H-Pyrrole-2-carboxylate  (cytosol)

5. (S)-4-Amino-5-oxopentanoate:NADP+ 5-oxidoreductase, EC 1.2.1.41
   NADPH + L-Glutamyl 1-phosphate → Phosphate + NADP + L-Glutamate1-semialdehyde  (cytosol)
   Genes: NC_019748_1_1988367_1989584 or NC_019748_1_3974455_3975576